Methane metabolism - Rhizobium leguminosarum bv. trifolii WSM2304
KEGG pathway rlt00680
Organism: Rhizobium leguminosarum bv. trifolii WSM2304 (Prokaryotes > Bacteria > Alphaproteobacteria > Rhizobium)
The steps and any description are KEGG's general ones. This genome's genes are matched to them by orthology.
Class: Metabolism > Energy metabolism

Methane is metabolized principally by methanotrophs and methanogens in the global carbon cycle. Methanotrophs consume methane as the only source of carbon, while methanogens produce methane as a metabolic byproduct. Methylotrophs, which are microorganisms that can obtain energy for growth by oxidizing one-carbon compounds, such as methanol and methane, are situated between methanotrophs and methanogens. Methanogens can obtain energy for growth by converting a limited number of substrates to methane under anaerobic conditions. Three types of methanogenic pathways are known: CO2 to methane, methanol to methane, and acetate to methane. Methanogens use 2-mercaptoethanesulfonate (CoM; coenzyme M) as the terminal methyl carrier in methanogenesis and have four enzymes for CoM biosynthesis. Coenzyme B-Coenzyme M heterodisulfide reductase (Hdr), requiring for the final reaction steps of methanogenic pathway, is divided into two types: cytoplasmic HdrABC in most methanogens and membrane-bound HdrED in Methanosarcina species. In methanotrophs and methyltrophs methane is oxidized to form formaldehyde, which is at the diverging point for further oxidation to CO2 for energy source and assimilation for biosynthesis. There are three pathways that convert formaldehyde to C2 or C3 compounds: serine pathway, ribulose monophosphate pathway, and xylulose monophosphate pathway. The first two pathways are found in prokaryotes and the third is found in yeast. As a special case of methylotrophs, various amines can be used as carbon sources in trimethylamine metabolism.

[Serine biosynthesis, glycerate-3P => serine (module M00020, complete in this genome)]
1) 3-Phospho-D-glycerate => 3-Phosphonooxypyruvate. 3-Phospho-D-glycerate + NAD+ <=> 3-Phosphonooxypyruvate + NADH + H+ (R01513, EC 1.1.1.95). Catalysed by D-3-phosphoglycerate dehydrogenase / 2-oxoglutarate reductase: Rleg2_3192, Rleg2_5216.
2) 3-Phosphonooxypyruvate => O-Phospho-L-serine. O-Phospho-L-serine + 2-Oxoglutarate <=> 3-Phosphonooxypyruvate + L-Glutamate (R04173, EC 2.6.1.52). Catalysed by phosphoserine aminotransferase: Rleg2_3193.
3) O-Phospho-L-serine => L-Serine. O-Phospho-L-serine + H2O <=> L-Serine + Orthophosphate (R00582, EC 3.1.3.3). Catalysed by phosphoserine phosphatase: Rleg2_2538.

[Further reactions]
- Glycine => L-Serine. 5,10-Methylenetetrahydrofolate + Glycine + H2O <=> Tetrahydrofolate + L-Serine (R00945, EC 2.1.2.1). Catalysed by glycine hydroxymethyltransferase: Rleg2_1177, Rleg2_1626.
- D-Glycerate => 2-Phospho-D-glycerate. D-Glycerate + ATP <=> 2-Phospho-D-glycerate + ADP (R08572, EC 2.7.1.165). Catalysed by glycerate 2-kinase: Rleg2_1461.
- 2-Phospho-D-glycerate <=> Phosphoenolpyruvate. 2-Phospho-D-glycerate <=> Phosphoenolpyruvate + H2O (R00658, EC 4.2.1.11). Catalysed by enolase 1/2/3: Rleg2_1601.
- Oxaloacetate => (S)-Malate. (S)-Malate + NAD+ <=> Oxaloacetate + NADH + H+ (R00342, EC 1.1.1.37). Catalysed by malate dehydrogenase: Rleg2_3685.
- Acetate <=> Acetyl phosphate. ATP + Acetate <=> ADP + Acetyl phosphate (R00315, EC 2.7.2.1). Catalysed by acetate kinase: Rleg2_3179.
- Acetate <=> Acetyl-CoA. ATP + Acetate + CoA <=> AMP + Diphosphate + Acetyl-CoA (R00235, EC 6.2.1.1). Catalysed by acetyl-CoA synthetase: Rleg2_3920, Rleg2_3543, Rleg2_6131.
- (2R)-3-Sulfolactate => 3-Sulfopyruvate. (2R)-3-Sulfolactate + NAD+ <=> 3-Sulfopyruvate + NADH + H+ (R07136, EC 1.1.1.37). Catalysed by malate dehydrogenase: Rleg2_3685.
- Glycerone phosphate <=> D-Fructose 1,6-bisphosphate. D-Fructose 1,6-bisphosphate <=> Glycerone phosphate + D-Glyceraldehyde 3-phosphate (R01068, EC 4.1.2.13). Catalysed by fructose-bisphosphate aldolase, class I: Rleg2_3242; fructose-bisphosphate aldolase, class I: Rleg2_5482.
- L-Serine => 5,10-Methylenetetrahydromethanopterin. L-Serine + 5,6,7,8-Tetrahydromethanopterin <=> 5,10-Methylenetetrahydromethanopterin + Glycine + H2O (R09099, EC 2.1.2.1). Catalysed by glycine hydroxymethyltransferase: Rleg2_1177, Rleg2_1626.
- 2-Phospho-D-glycerate <=> 3-Phospho-D-glycerate (R01518, EC 5.4.2.11). Catalysed by 2,3-bisphosphoglycerate-dependent phosphoglycerate mutase: Rleg2_1988, Rleg2_4126.
- Formate => CO2. Formate + NAD+ <=> H+ + CO2 + NADH (R00519, EC 1.17.1.9). Catalysed by formate dehydrogenase major subunit: Rleg2_3636; formate dehydrogenase iron-sulfur subunit: Rleg2_3637; formate dehydrogenase subunit delta: Rleg2_3634; formate dehydrogenase subunit gamma: Rleg2_3638.
- Formaldehyde => Formate. Formaldehyde + NAD+ + H2O <=> Formate + NADH + H+ (R00604, EC 1.2.1.46). Catalysed by glutathione-independent formaldehyde dehydrogenase: Rleg2_4487.
- Formaldehyde <=> S-(Hydroxymethyl)glutathione. Glutathione + Formaldehyde <=> S-(Hydroxymethyl)glutathione (R06982, EC 4.4.1.22). Catalysed by S-(hydroxymethyl)glutathione synthase: Rleg2_4920, Rleg2_4958.
- S-(Hydroxymethyl)glutathione => S-Formylglutathione. S-(Hydroxymethyl)glutathione + NAD+ <=> S-Formylglutathione + NADH + H+ (R06983, EC 1.1.1.284). Catalysed by S-(hydroxymethyl)glutathione dehydrogenase / alcohol dehydrogenase: Rleg2_4918, Rleg2_1875, Rleg2_4957.
- S-Formylglutathione => Formate. S-Formylglutathione + H2O <=> Formate + Glutathione (R00527, EC 3.1.2.12). Catalysed by S-formylglutathione hydrolase: Rleg2_4919.
- Methylamine => N-Methyl-L-glutamate. Methylamine + L-Glutamate <=> Ammonia + N-Methyl-L-glutamate (R01586, EC 2.1.1.21). Catalysed by methylamine---glutamate N-methyltransferase subunit A: Rleg2_5638; methylamine---glutamate N-methyltransferase subunit B: Rleg2_5639; methylamine---glutamate N-methyltransferase subunit C: Rleg2_5640.
- N-Methyl-L-glutamate => Formaldehyde. N-Methyl-L-glutamate + Acceptor + H2O <=> L-Glutamate + Formaldehyde + Reduced acceptor (R00609, EC 1.5.99.5). Catalysed by methylglutamate dehydrogenase subunit A: Rleg2_5635; methylglutamate dehydrogenase subunit B: Rleg2_5634; methylglutamate dehydrogenase subunit C: Rleg2_5633; methylglutamate dehydrogenase subunit D: Rleg2_5632.
- Trimethylamine => Trimethylamine N-oxide. Trimethylamine + NADPH + H+ + Oxygen <=> Trimethylamine N-oxide + NADP+ + H2O (R05623, EC 1.14.13.148). Catalysed by trimethylamine monooxygenase: Rleg2_5648.

[Compounds on the reference map, across all species]
CO2; Pyruvate; Acetyl-CoA; Acetate; Oxaloacetate; Glycine; Glyoxylate; Formate; L-Serine; Formaldehyde; Phosphoenolpyruvate; L-Tyrosine; D-Fructose 6-phosphate; Tetrahydrofolate; Glycerone phosphate; D-Glyceraldehyde 3-phosphate; Methanol; 5,10-Methylenetetrahydrofolate; (S)-Malate; Hydroxypyruvate; Glycerone; 3-Phospho-D-glycerate; D-Ribulose 5-phosphate; Methylamine; Acetyl phosphate; D-Xylulose 5-phosphate; CO; D-Glycerate; 2-Oxoadipate; D-Fructose 1,6-bisphosphate; Tyramine; Dimethylamine; Trimethylamine; Sulfoacetaldehyde; 2-Phospho-D-glycerate; Methanofuran; Coenzyme F420; Formylmethanofuran; O-Phospho-L-serine; S-Formylglutathione; N-Methyl-L-glutamate; Reduced coenzyme F420; Trimethylamine N-oxide; 5,6,7,8-Tetrahydromethanopterin; 5-Formyl-5,6,7,8-tetrahydromethanopterin; Methane; 3-Phosphonooxypyruvate; Coenzyme M; 2-(Methylthio)ethanesulfonate; 5,10-Methenyltetrahydromethanopterin; L-Malyl-CoA; 5,10-Methylenetetrahydromethanopterin; 5-Methyl-5,6,7,8-tetrahydromethanopterin; Coenzyme B; 5-Amino-6-(1-D-ribitylamino)uracil; Coenzyme M 7-mercaptoheptanoylthreonine-phosphate heterodisulfide; 3-Sulfopyruvate; D-arabino-Hex-3-ulose 6-phosphate; (2R)-O-Phospho-3-sulfolactate; (2R)-3-Sulfolactate; S-(Hydroxymethyl)glutathione; (R)-(Homo)2-citrate; 2-Oxopimelate; 2-Oxosuberate; 7-Oxoheptanoic acid; 7-Mercaptoheptanoic acid; 7-Mercaptoheptanoylthreonine; (-)-threo-Iso(homo)2-citrate; (R)-(Homo)3-citrate; (-)-threo-Iso(homo)3-citrate; 5-Methyl-H4SPT; Tetrahydrosarcinapterin; Coenzyme F420-3; Coenzyme F420-1; Coenzyme F420-0; 7,8-Didemethyl-8-hydroxy-5-deazariboflavin; (2S)-Lactyl-2-diphospho-5'-guanosine; (2S)-2-Phospholactate; cis-(Homo)2-aconitate; cis-(Homo)3-aconitate; gamma-Glutamyltyramine; (5-Formylfuran-3-yl)methyl phosphate; [5-(Aminomethyl)furan-3-yl]methyl phosphate; [5-(Aminomethyl)furan-3-yl]methyl diphosphate; (4-{4-[2-(gamma-L-Glutamylamino)ethyl]phenoxymethyl}furan-2-yl)methanamine; 5-Amino-5-(4-hydroxybenzyl)-6-(D-ribitylimino)-5,6-dihydrouracil; Dehydro coenzyme F420-0; Enolpyruvoyl-2-diphospho-5'-guanosine

[Modules complete in this genome]
- Serine biosynthesis, glycerate-3P => serine (M00020)

[Related pathways]
- Glycolysis / Gluconeogenesis; Pentose phosphate pathway; Glycine, serine and threonine metabolism; Lysine biosynthesis; Glyoxylate and dicarboxylate metabolism; Other carbon fixation pathways; Riboflavin metabolism; Folate biosynthesis; Nitrogen metabolism; Sulfur metabolism
